SRR9220007.asm1 (Gibbons-Lab/2021_microbiome_course_data): Murein Recycling
Organism: an organism or community that the file does not name
22 reactions and 9 genes.
The model file names no subsystems; reactions are grouped by the subsystem or pathway that their identifiers have in BiGG, VMH, KEGG or MetaCyc, so a group may be only a fragment of its pathway.

- D-Alanyl-D-alanine + H2O → 2 D-Alanine in the cytosol. D-alanine-D-alanine dipeptidase (EC 3.4.13.22), encoded by k141_22_246.
- L-alanine-L-glutamate + H2O → L-Alanine + L-Glutamate in the cytosol. L-alanyl-gamma-L-glutamate peptidase (EC 3.4.13.18), no gene assigned.
- H2O + Two disacharide linked murein units, tripeptide crosslinked tetrapeptide (A2pm->D-ala) (middle of chain) → Two linked disacharide tetrapeptide and tripeptide murein units (uncrosslinked, middle of chain) in the periplasm. Murein D,D-endopeptidase (murein3px4p) (periplasm), no gene assigned.
- Two linked disacharide tetrapeptide and tripeptide murein units (uncrosslinked, middle of chain) → N-Acetyl-D-glucosamine(anhydrous)N-Acetylmuramyl-tripeptide + N-Acetyl-D-glucosamine(anhydrous)N-Acetylmuramyl-tetrapeptide in the periplasm. Murein lytic transglycosylase (murein4p3p) (periplasm), no gene assigned.
- N-Acetyl-D-glucosamine(anhydrous)N-Acetylmuramyl-tripeptide + H2O → L-alanine-D-glutamate-meso-2,6-diaminoheptanedioate + N-Acetyl-D-glucosamine(anhydrous)N-Acetylmuramic acid in the periplasm. N-Acetyl-D-glucosamine(anhydrous)N-Acetylmuramyl-tripeptide amidase (periplasm), no gene assigned.
- L-alanine-D-glutamate-meso-2,6-diaminoheptanedioate [periplasm] + ATP [cytosol] + H2O [cytosol] → L-alanine-D-glutamate-meso-2,6-diaminoheptanedioate [cytosol] + ADP [cytosol] + H+ [cytosol] + Phosphate [cytosol]. Tripeptide (LalaDgluMdap) transport via ABC system (periplasm), encoded by k141_26_94 or (k141_26_121 and k141_26_94 and k141_5_14) or (k141_26_92 and k141_26_94 and k141_5_14) or (k141_26_92 and k141_5_14 and k141_5_15) or (k141_26_94 and k141_5_12 and k141_5_14) or (k141_5_12 and k141_5_14 and k141_5_15).
- L-alanine-D-glutamate-meso-2,6-diaminoheptanedioate + ATP + UDP-N-acetylmuramate → ADP + H+ + Phosphate + UDP-N-acetylmuramoyl-L-alanyl-D-gamma-glutamyl-meso-2,6-diaminopimelate in the cytosol. UDP-N-acetylmuramate:L-alanyl-gamma-D-glutamyl-meso-diaminopimelate ligase, encoded by k141_26_85.
- N-Acetyl-D-glucosamine(anhydrous)N-Acetylmuramic acid [periplasm] + H+ [periplasm] → N-Acetyl-D-glucosamine(anhydrous)N-Acetylmuramic acid [cytosol] + H+ [cytosol]. GlcNAc-anhMurNAc transport in via proton symport (periplasm), no gene assigned.
- N-Acetyl-D-glucosamine(anhydrous)N-Acetylmuramic acid + H2O → N-Acetyl-D-glucosamine + 1,6-anhydrous-N-Acetylmuramate in the cytosol. N-Acetyl-D-glucosamine(anhydrous)N-Acetylmuramyl beta -1,4-N-acetylglucosaminidase, encoded by k141_20_34.
- N-Acetyl-D-glucosamine + ATP → N-Acetyl-D-glucosamine 6-phosphate + ADP + H+ in the cytosol. N-acetylglucosamine kinase (EC 2.7.1.59), no gene assigned.
- 1,6-anhydrous-N-Acetylmuramate + ATP + H2O → N-acetylmuramate 6-phosphate + ADP + H+ in the cytosol. 1,6-anhydrous-N-Acetylmuramate kinase, no gene assigned.
- N-Acetyl-D-glucosamine(anhydrous)N-Acetylmuramyl-tripeptide [periplasm] + H+ [periplasm] → N-Acetyl-D-glucosamine(anhydrous)N-Acetylmuramyl-tripeptide [cytosol] + H+ [cytosol]. GlcNAc-anhMurNAc tripeptide transport in via proton symport (periplasm), no gene assigned.
- N-Acetyl-D-glucosamine(anhydrous)N-Acetylmuramyl-tripeptide + H2O → N-Acetyl-D-glucosamine + 1,6-anhydrous-N-Acetylmuramyl-tripeptide in the cytosol. N-Acetyl-D-glucosamine(anhydrous)N-Acetylmuramyl-tripeptide beta -1,4-N-acetylglucosaminidase, encoded by k141_20_34.
- 1,6-anhydrous-N-Acetylmuramyl-tripeptide + H2O → L-alanine-D-glutamate-meso-2,6-diaminoheptanedioate + 1,6-anhydrous-N-Acetylmuramate in the cytosol. Anhydrous-N-Acetylmuramyl-tripeptide amidase, no gene assigned.
- N-Acetyl-D-glucosamine(anhydrous)N-Acetylmuramyl-tetrapeptide + H2O → L-alanine-D-glutamate-meso-2,6-diaminoheptanedioate-D-alanine + N-Acetyl-D-glucosamine(anhydrous)N-Acetylmuramic acid in the periplasm. N-Acetyl-D-glucosamine(anhydrous)N-Acetylmuramyl-tetrapeptide amidase (periplasm), no gene assigned.
- L-alanine-D-glutamate-meso-2,6-diaminoheptanedioate-D-alanine [periplasm] + ATP [cytosol] + H2O [cytosol] → L-alanine-D-glutamate-meso-2,6-diaminoheptanedioate-D-alanine [cytosol] + ADP [cytosol] + H+ [cytosol] + Phosphate [cytosol]. Tetrapeptide (LalaDgluMdapDala) transport via ABC system (periplasm), encoded by k141_26_94 or (k141_26_121 and k141_26_94 and k141_5_14) or (k141_26_92 and k141_26_94 and k141_5_14) or (k141_26_92 and k141_5_14 and k141_5_15) or (k141_26_94 and k141_5_12 and k141_5_14) or (k141_5_12 and k141_5_14 and k141_5_15).
- L-alanine-D-glutamate-meso-2,6-diaminoheptanedioate-D-alanine + ATP + UDP-N-acetylmuramate → ADP + H+ + Phosphate + UDP-N-acetylmuramoyl-L-alanyl-D-gamma-glutamyl-meso-2,6-diaminopimelate-D-alanine in the cytosol. UDP-N-acetylmuramate:L-alanyl-gamma-D-glutamyl-meso-diaminopimelate-D-alanine ligase, encoded by k141_26_85.
- H2O + UDP-N-acetylmuramoyl-L-alanyl-D-gamma-glutamyl-meso-2,6-diaminopimelate-D-alanine → D-Alanine + UDP-N-acetylmuramoyl-L-alanyl-D-gamma-glutamyl-meso-2,6-diaminopimelate in the cytosol. UDP-N-acetylmuramoyl-L-alanyl-D-gamma-glutamyl-meso-2,6-diaminopimelate-D-alanine L,D-carboxypeptidase, no gene assigned.
- N-Acetyl-D-glucosamine(anhydrous)N-Acetylmuramyl-tetrapeptide [periplasm] + H+ [periplasm] → N-Acetyl-D-glucosamine(anhydrous)N-Acetylmuramyl-tetrapeptide [cytosol] + H+ [cytosol]. GlcNAc-anhMurNAc tetrapeptide transport in via proton symport (periplasm), no gene assigned.
- N-Acetyl-D-glucosamine(anhydrous)N-Acetylmuramyl-tetrapeptide + H2O → N-Acetyl-D-glucosamine + 1,6-anhydrous-N-Acetylmuramyl-tetrapeptide in the cytosol. N-Acetyl-D-glucosamine(anhydrous)N-Acetylmuramyl-tetrapeptide beta -1,4-N-acetylglucosaminidase, encoded by k141_20_34.
- 1,6-anhydrous-N-Acetylmuramyl-tetrapeptide + H2O → L-alanine-D-glutamate-meso-2,6-diaminoheptanedioate-D-alanine + 1,6-anhydrous-N-Acetylmuramate in the cytosol. Anhydrous-N-Acetylmuramyl-tetrapeptide amidase, no gene assigned.
- H2O + Two disacharide linked murein units, pentapeptide corsslinked tripeptide (A2pm->A2pm) (middle of chain) → Two linked disacharide pentapeptide and tripeptide murein units (uncrosslinked, middle of chain) in the periplasm. Murein L,D-endopeptidase (murein5px3p) (periplasm), no gene assigned.